Tyrosine metabolism in an organism or community that the file does not name
Subsystem of SRR9205619.asm1 (Gibbons-Lab/2021_microbiome_course_data), a genome-scale metabolic model of an organism or community that the file does not name. It holds 5 reactions and 2 genes.
The model file names no subsystems; reactions are grouped by the subsystem or pathway that their identifiers have in BiGG, VMH, KEGG or MetaCyc, so a group may be only a fragment of its pathway.

1. Homogentisateoxygen 1 2 oxidoreductase  decyclizing, EC 1.13.11.5
   Homogentisate + O2 => 4 Maleylacetoacetate + H+  (cytosol)

2. Maleylacetoacetate isomerase, EC 5.2.1.2
   4 Maleylacetoacetate => 4 Fumarylacetoacetate  (cytosol)
   Genes: k141_605_1

3. Fumarylacetoacetase, EC 3.7.1.2
   4 Fumarylacetoacetate + H2O => Acetoacetate + Fumarate + H+  (cytosol)

4. 2-hydroxyhepta-2,4-diene-1,7-dioate isomerase
   2-Hydroxyhepta-2-4-dienedioate <=> 2-Oxohept-3-ene-1,7-dioate  (cytosol)
   Genes: k141_1491_2

5. 2-oxo-hept-3-ene-1,7-dioate hydratase, EC 4.2.1.-
   2-Oxohept-3-ene-1,7-dioate + H2O => 2,4-Dihydroxyhept-2-enedioate  (cytosol)

Genes: k141_1491_2, k141_605_1